Cardiolipin Biosynthesis CL(10:0/15:1(11Z)/16:0/25:1(11Z)) (PW004936)

Organism: Saccharomyces cerevisiae S288C
Source: YMDB

Reactions of these enzymes among the pathway's metabolites:
1. PA(10:0/15:1(11Z)) + Hydrogen Ion + Cytidine triphosphate => Pyrophosphate + CDP-DG(10:0/15:1(11Z)); enzyme: Phosphatidate cytidylyltransferase (CDS1), Phosphatidate cytidylyltransferase, mitochondrial (TAM41)
2. CDP-DG(10:0/15:1(11Z)) + Glycerol 3-phosphate => PGP(16:0/16:0) + Hydrogen Ion + Cytidine monophosphate; enzyme: CDP-diacylglycerol--glycerol-3-phosphate 3-phosphatidyltransferase (PGS1)
3. PGP(16:0/16:0) + water => phosphate + PG(16:0/16:0); enzyme: Phosphatidylglycerophosphatase GEP4, mitochondrial (GEP4)
4. PG(16:0/16:0) + CDP-DG(16:0/25:1(11Z)) => Cytidine monophosphate + Hydrogen Ion + CL(10:0/15:1(11Z)/16:0/25:1(11Z)); enzyme: Cardiolipin synthase (CRD1)
5. CL(10:0/15:1(11Z)/16:0/25:1(11Z)) => 1-MLCL(0:0/16:0/16:0/16:0); enzyme: Cld1p (N1P9W4)
6. 2-MLCL(16:0/16:0/16:0/0:0) => CL(10:0/15:1(11Z)/16:0/25:1(11Z)); enzyme: Taz1p (N1NWI7)

Proteins:
Probable 1-acyl-sn-glycerol-3-phosphate acyltransferase (SLC1, YDL052C, P33333); Glycerol-3-phosphate O-acyltransferase 1 (GPT1, YBL011W, P32784); Glycerol-3-phosphate O-acyltransferase 2 (GPT2, YKR067W, P36148); Lysophospholipid acyltransferase (ALE1, YOR175C, Q08548); CDP-diacylglycerol--glycerol-3-phosphate 3-phosphatidyltransferase (PGS1, YCL004W, P25578); Phosphatidate cytidylyltransferase (CDS1, YBR029C, P38221); Cardiolipin synthase (CRD1, YDL142C, Q07560); Lipase 5 (TGL5, YOR081C, Q12043); Lipase 4 (TGL4, YKR089C, P36165); Phosphatidylglycerophosphatase GEP4, mitochondrial (GEP4, YHR100C, P38812); Taz1p (N1NWI7); Cld1p (N1P9W4); Mitochondrial distribution and morphology protein 35 (MDM35, YKL053C-A, O60200); Mitochondrial distribution and morphology protein 10 (MDM10, YAL010C, P18409); Maintenance of mitochondrial morphology protein 1 (MMM1, YLL006W, P41800); Mitochondrial distribution and morphology protein 34 (MDM34, YGL219C, P53083); Phosphatidate cytidylyltransferase, mitochondrial (TAM41, YGR046W, P53230); Protein UPS1, mitochondrial (UPS1, YLR193C, Q05776); Lysophosphatidic acid:oleoyl-CoA acyltransferase 1 (LOA1, YPR139C, Q06508); Mitochondrial distribution and morphology protein 12 (MDM12, YOL009C, Q92328)

Metabolites:
Coenzyme A; Glycerol 3-phosphate; Pyrophosphate; LPA(16:0/0:0); Cytidine triphosphate; Palmityl-CoA; Dihydroxyacetone phosphate; Cytidine monophosphate; NADPH; NADP; hexadec-2-enoyl-CoA; palmitoyl-CoA; hydron; water; phosphate; PA(16:0/16:1(9Z)); CL(10:0/15:1(11Z)/16:0/25:1(11Z)); 1-MLCL(0:0/16:0/16:0/16:0); 2-MLCL(16:0/16:0/16:0/0:0); CDP-DG(10:0/15:1(11Z)); CDP-DG(16:0/25:1(11Z)); PA(10:0/15:1(11Z)); PGP(16:0/16:0); PG(16:0/16:0); Glycerone phosphate